Generated by homology with MetaCyc database (JunGeng/Microbiota-D3): UDP-N-acetylmuramoyl-pentapeptide biosynthesis II (lysine-containing)
Organism: Roseburia intestinalis
6 reactions and 7 genes.

- ATP + 2 D-alanine → ADP + D-alanyl-D-alanine + H+ + phosphate in the system. D-alanine-D-alanine ligase;D-alaninemdashD-alanine ligase;D-alanine--D-alanine ligase;D-alanine:D-alanine ligase (EC 6.3.2.4), encoded by WP_006856402.1.
- ATP + UDP-N-acetyl-alpha-D-muramoyl-L-alanyl-gamma-D-glutamyl-L-lysine + D-alanyl-D-alanine → ADP + UDP-N-acetyl-alpha-D-muramoyl-L-alanyl-gamma-D-glutamyl-L-lysyl-D-alanyl-D-alanine + H+ + phosphate in the system. UDP-N-acetylmuramoyl-tripeptide--D-alanyl-D-alanine ligase (EC 6.3.2.10), encoded by WP_006856403.1.
- phosphoenolpyruvate + UDP-N-acetyl-alpha-D-glucosamine → phosphate + UDP-N-acetyl-alpha-D-glucosamine-enolpyruvate in the system. UDP-N-acetylglucosamine 1-carboxyvinyltransferase;UDP-N-acetylglucosamine enolpyruvyl transferase (EC 2.5.1.7), encoded by WP_006856289.1.
- NADPH + H+ + UDP-N-acetyl-alpha-D-glucosamine-enolpyruvate → NADP+ + UDP-N-acetyl-alpha-D-muramate in the system. UDP-N-acetylenolpyruvylglucosamine reductase;UDP-N-acetylenolpyruvoylglucosamine reductase (EC 1.3.1.98), encoded by WP_006855232.1.
- ATP + L-alanine + UDP-N-acetyl-alpha-D-muramate → ADP + UDP-N-acetyl-alpha-D-muramoyl-L-alanine + H+ + phosphate in the system. UDP-N-acetylmuramatemdashL-alanine ligase;UDP-N-acetylmuramate--L-alanine ligase;UDP-N-acetylmuramoyl--L-alanine ligase (EC 6.3.2.8), encoded by WP_006856277.1.
- ATP + UDP-N-acetyl-alpha-D-muramoyl-L-alanine + D-glutamate → ADP + H+ + phosphate + UDP-N-acetyl-alpha-D-muramoyl-L-alanyl-D-glutamate in the system. UDP-N-acetylmuramoylalanine--D-glutamate ligase;UDP-N-acetylmuramoyl-L-alaninemdashD-glutamate ligase (EC 6.3.2.9), encoded by WP_006855872.1 or WP_006856127.1.

Genes: WP_006856402.1, WP_006856403.1, WP_006855232.1, WP_006856289.1, WP_006855872.1, WP_006856127.1, WP_006856277.1